One subsystem of 1648923.37 (emmamglass/ProbioticsAndWomensHealth), a genome-scale metabolic model of Bacillus paralicheniformis: 19 reactions and 31 genes.
The model file names no subsystems; reactions are grouped by the subsystem or pathway that their identifiers have in BiGG, VMH, KEGG or MetaCyc, so a group may be only a fragment of its pathway.
Identifiers like ptp:RCA23_c30470 are KEGG genes, often of other species, which seem to stand in for this genome's matching genes.

- Shikimate + NADP <=> 3-Dehydroshikimate + NADPH + H+ in the cytosol. Shikimate 5-Dehydrogenase (EC 1.1.1.25, 1.1.1.282), encoded by ptp:RCA23_c30470 or puv:PUV_21100 or msu:MS0133 or blh:BaLi_c28440.
- 5-Dehydroquinate <=> H2O + 3-Dehydroshikimate in the cytosol. 3-DEHYDROQUINATE-DEHYDRATASE-RXN (EC 4.2.1.10), encoded by blh:BaLi_c27040 or puv:PUV_21100 or blh:BaLi_c10380.
- Pretyrosine + Oxaloacetate <=> L-Aspartate + Prephenate in the cytosol. L-arogenate:2-oxoglutarate aminotransferase (EC 2.6.1.57, 2.6.1.78), encoded by mdv:C5Q96_00430.
- NAD + Prephenate => NADH + CO2 + p-hydroxyphenylpyruvate in the cytosol. Prephenate Dehydrogenase (EC 1.3.1.12), encoded by ttr:Tter_0498 or mmd:GYY_08410 or blh:BaLi_c24850.
- H+ + Prephenate => H2O + CO2 + Phenylpyruvate in the cytosol. Prephenate Dehydratase (EC 4.2.1.51, 4.2.1.91), encoded by bof:FQV39_19300 or blh:BaLi_c30140 or baco:OXB_2668 or peg:E5R92_00700.
- H+ + Pretyrosine => H2O + CO2 + L-Phenylalanine in the cytosol. L-Arogenate hydro-lyase (decarboxylating) (EC 4.2.1.51, 4.2.1.91), encoded by bof:FQV39_19300 or blh:BaLi_c30140 or baco:OXB_2668 or peg:E5R92_00700.
- H2O + Phosphoenolpyruvate + D-Erythrose4-phosphate => Phosphate + DAHP in the cytosol. Dahpsyn-Rxn.N (EC 2.5.1.54, 4.1.2.15), encoded by bli:BL00056.
- DAHP => Phosphate + 5-Dehydroquinate in the cytosol. 3-Dehydroquinate-Synthase-Rxn.D (EC 4.2.3.4), encoded by blh:BaLi_c24940.
- ATP + Shikimate <=> ADP + H+ + 3-phosphoshikimate in the cytosol. ATP:shikimate 3-phosphotransferase (EC 2.7.1.71), encoded by blh:BaLi_c03870.
- 3-phosphoshikimate + Phosphoenolpyruvate => 5-O--1-Carboxyvinyl-3-phosphoshikimate + Phosphate in the cytosol. 3-Phosphoshikimate 1-Carboxyvinyltransferase (EC 2.5.1.19), encoded by emg:BBD33_02220 or blh:BaLi_c24840.
- 5-O--1-Carboxyvinyl-3-phosphoshikimate => Phosphate + Chorismate in the cytosol. Chorismate Synthase (EC 4.2.3.5), encoded by blh:BaLi_c24950.
- Chorismate => Prephenate in the cytosol. Chorismate Mutase (EC 5.4.99.5), encoded by blh:BaLi_c30150 or bmm:MADAR_077 or bli:BL00056 or blh:BaLi_c24930.
- L-Glutamine + Chorismate => Pyruvate + L-Glutamate + H+ + Anthranilate in the cytosol. ANS (EC 4.1.3.27), encoded by blh:BaLi_c24920.
- Anthranilate + PRPP => N-5-phosphoribosyl-anthranilate + PPi + H+ in the cytosol. ANPRT (EC 2.4.2.18), encoded by blh:BaLi_c24910 or daa:AKL17_1428 or blh:BaLi_c35040.
- N-5-phosphoribosyl-anthranilate <=> 1-(2-carboxyphenylamino)-1-deoxyribulose 5-phosphate in the cytosol. Pra Isomerase (EC 5.3.1.24), encoded by blh:BaLi_c24890.
- H+ + 1-(2-carboxyphenylamino)-1-deoxyribulose 5-phosphate => H2O + CO2 + Indoleglycerol phosphate in the cytosol. 1-(2-Carboxyphenylamino)-1-deoxy-D-ribulose-5-phosphate (EC 4.1.1.48), encoded by blh:BaLi_c24900.
- Indoleglycerol phosphate <=> indol + Glyceraldehyde3-phosphate in the cytosol. (1S,2R)-1-C-(Indol-3-Yl)Glycerol 3-Phosphate D-Glyceraldehyde-3-Phosphate-Lyase (EC 4.1.2.8, 4.2.1.20), encoded by blh:BaLi_c24880 or blh:BaLi_c24870.
- L-Serine + indol => H2O + L-Tryptophan in the cytosol. L-Serine hydro-lyase (adding indoleglycerol-phosphate) (EC 4.2.1.122, 4.2.1.20), encoded by blh:BaLi_c24880 or blh:BaLi_c24870.
- NH3 + Chorismate => H2O + Pyruvate + H+ + Anthranilate in the cytosol. Chorismate Pyruvate-Lyase (Amino-Accepting; Anthranilate-Forming) (EC 4.1.3.27), encoded by blh:BaLi_c24920.

Subsystem: Phenylalanine, tyrosine and tryptophan biosynthesis